ethylene glycol biosynthesis (engineered) in an organism or community that the file does not name
Subsystem of GCF_000154205.1_ASM15420v1_genomic (zimmmermann-kogadeeva-group/GEMsembler), a genome-scale metabolic model of an organism or community that the file does not name. It holds 4 reactions and 2 genes.

reaction | equation | compartment | EC | gene rule | PMID
rxn00536_c0: Ethanol:NADP+ oxidoreductase | NADP + Ethanol <-> H+ + NADPH + Acetaldehyde | cytosol | 1.1.1.2 | NZ_DS362234.1_69687_68530 or NZ_DS362241.1_108856_107690 | -
rxn00765_c0: Glycerol:NADP+ oxidoreductase | NADP + Glycerol <-> H+ + NADPH + D-Glyceraldehyde | cytosol | 1.1.1.2 | NZ_DS362234.1_69687_68530 or NZ_DS362241.1_108856_107690 | -
rxn01939_c0: indole-3-ethanol:NADP+ oxidoreductase | NADP + Tryptophol <-> H+ + NADPH + Indoleacetaldehyde | cytosol | 1.1.1.2 | NZ_DS362234.1_69687_68530 or NZ_DS362241.1_108856_107690 | -
rxn03546_c0: 6-Hydroxyhexanoate:NADP+ oxidoreductase | NADP + 6-Hydroxyhexanoate <-> H+ + NADPH + 6-Oxohexanoate | cytosol | 1.1.1.2 | NZ_DS362234.1_69687_68530 or NZ_DS362241.1_108856_107690 | -